Pentose phosphate pathway in an organism or community that the file does not name
Subsystem of SRR9206390.asm1 (Gibbons-Lab/2021_microbiome_course_data), a genome-scale metabolic model of an organism or community that the file does not name. It holds 15 reactions and 17 genes.
The model file names no subsystems; reactions are grouped by the subsystem or pathway that their identifiers have in BiGG, VMH, KEGG or MetaCyc, so a group may be only a fragment of its pathway.

1. Glucose 6-phosphate dehydrogenase (G6PDH2r), EC 1.1.1.363, 1.1.1.49
   D-Glucose 6-phosphate + NADP+ ⇌ 6-phospho-D-glucono-1,5-lactone + H+ + NADPH  (cytosol)
   Genes: k141_22_203

2. 6-phosphogluconolactonase (PGL), EC 3.1.1.31
   6-phospho-D-glucono-1,5-lactone + H2O → 6-Phospho-D-gluconate + H+  (cytosol)
   Genes: k141_22_202 or k141_22_203 or k141_43_173 or k141_43_48

3. 6-phosphogluconate dehydratase (EDD), EC 4.2.1.12
   6-Phospho-D-gluconate → 2-Dehydro-3-deoxy-D-gluconate 6-phosphate + H2O  (cytosol)
   Genes: k141_23_122

4. 2-dehydro-3-deoxy-phosphogluconate aldolase (EDA), EC 4.1.2.14, 4.1.2.55
   2-Dehydro-3-deoxy-D-gluconate 6-phosphate → Glyceraldehyde 3-phosphate + Pyruvate  (cytosol)
   Genes: k141_50_32

5. Transaldolase (TALA), EC 2.2.1.2
   Glyceraldehyde 3-phosphate + Sedoheptulose 7-phosphate ⇌ D-Erythrose 4-phosphate + D-Fructose 6-phosphate  (cytosol)
   Genes: k141_64_289

6. Sedoheptulose 1,7-bisphosphate D-glyceraldehyde-3-phosphate-lyase (FBA3), EC 4.1.2.13
   Sedoheptulose 1,7-bisphosphate ⇌ Dihydroxyacetone phosphate + D-Erythrose 4-phosphate  (cytosol)
   Genes: k141_64_344

7. Transketolase (TKT2), EC 2.2.1.1
   D-Erythrose 4-phosphate + D-Xylulose 5-phosphate ⇌ D-Fructose 6-phosphate + Glyceraldehyde 3-phosphate  (cytosol)
   Genes: k141_45_107

8. Transketolase (TKT1), EC 2.2.1.1
   Alpha-D-Ribose 5-phosphate + D-Xylulose 5-phosphate ⇌ Glyceraldehyde 3-phosphate + Sedoheptulose 7-phosphate  (cytosol)
   Genes: k141_45_107

9. Phosphofructokinase (s7p) (PFK_3), EC 2.7.1.11
   ATP + Sedoheptulose 7-phosphate → ADP + H+ + Sedoheptulose 1,7-bisphosphate  (cytosol)
   Genes: k141_23_136 or k141_40_22

10. Sedoheptulose-bisphosphatase (SBP), EC 3.1.3.11, 3.1.3.37
   H2O + Sedoheptulose 1,7-bisphosphate → Phosphate + Sedoheptulose 7-phosphate  (cytosol)
   Genes: k141_22_241

11. Phosphogluconate dehydrogenase (GND), EC 1.1.1.351, 1.1.1.44
   6-Phospho-D-gluconate + NADP+ → CO2 + NADPH + D-Ribulose 5-phosphate  (cytosol)
   Genes: k141_22_204

12. Ribulose 5-phosphate 3-epimerase (RPE), EC 5.1.3.1
   D-Ribulose 5-phosphate ⇌ D-Xylulose 5-phosphate  (cytosol)
   Genes: k141_23_8

13. Ribose-5-phosphate isomerase (RPI), EC 5.3.1.6
   Alpha-D-Ribose 5-phosphate ⇌ D-Ribulose 5-phosphate  (cytosol)
   Genes: k141_23_200 or k141_45_106

14. Glucose 6 phosphate isomerase (G6PI), EC 5.1.3.15, 5.3.1.9
   D-Glucose 6-phosphate ⇌ Beta D glucose 6 phosphate  (cytosol)
   Genes: k141_23_76

15. Beta-D-Glucose-6-phosphate NADP+ 1-oxoreductase (G6PBDH), EC 1.1.1.363, 1.1.1.49
   Beta D glucose 6 phosphate + NADP+ → 6-phospho-D-glucono-1,5-lactone + H+ + NADPH  (cytosol)
   Genes: k141_22_203